One subsystem of filtered-Reactions.tbl (DriesClose/Validation-PaRMMoSaHN), a genome-scale metabolic model of an organism or community that the file does not name: 3 reactions and 1 gene.

1. malonyl-CoA carboxy-lyase (acetyl-CoA-forming), EC 4.1.1.9
   H+ + Malonyl-CoA → CO2 + Acetyl-CoA  (cytosol)
   Genes: MAHDIM_04625

2. Methylmalonyl-CoA carboxy-lyase, EC 4.1.1.9
   Methylmalonyl-CoA → CO2 + Propionyl-CoA  (cytosol)
   Genes: MAHDIM_04625

3. methylmalonyl-CoA carboxy-lyase, EC 4.1.1.9
   H+ + L-methylmalonyl-CoA → CO2 + Propionyl-CoA  (cytosol)
   Genes: MAHDIM_04625

Subsystem: tetracenomycin C biosynthesis